AGORA2 Roseburia inulinivorans DSM 16841: Purine synthesis
Organism: Roseburia inulinivorans DSM 16841
11 reactions and 12 genes.

1. adenylsuccinate lyase (ADSL1r), EC 4.3.2.2
   N6-(1,2-Dicarboxyethyl)-AMP <=> AMP + Fumarate  (cytosol)
   Genes: 622312.4.peg.2769

2. adenylosuccinate lyase (ADSL2r), EC 4.3.2.2
   (S)-2-[5-Amino-1-(5-phospho-D-ribosyl)imidazole-4-carboxamido]succinate <=> 5-Amino-1-(5-Phospho-D-ribosyl)imidazole-4-carboxamide + Fumarate  (cytosol)
   Genes: 622312.4.peg.2769

3. Phosphoribosylaminoimidazolecarboxamide Formyltransferase (AICART), EC 2.1.2.3
   10-Formyltetrahydrofolate + 5-Amino-1-(5-Phospho-D-ribosyl)imidazole-4-carboxamide <=> 5-Formamido-1-(5-phospho-D-ribosyl)imidazole-4-carboxamide + 5,6,7,8-Tetrahydrofolate  (cytosol)
   Genes: 622312.4.35_12.peg or 622312.4.36_12.peg

4. IMP Cyclohydrolase (IMPC), EC 2.1.2.3, 3.5.4.10
   Water + IMP <=> 5-Formamido-1-(5-phospho-D-ribosyl)imidazole-4-carboxamide  (cytosol)
   Genes: 622312.4.34.peg or 622312.4.35_12.peg or 622312.4.36_12.peg

5. Glutamine Phosphoribosyldiphosphate Amidotransferase (GLUPRT), EC 2.4.2.14
   L-glutamine + Water + 5-Phospho-alpha-D-ribose 1-diphosphate => L-glutamate + Diphosphate + 5-Phospho-beta-D-ribosylamine  (cytosol)
   Genes: 622312.4.2768.peg

6. phosphoribosylglycinamide synthetase (PRAGS), EC 6.3.4.13
   ATP + Glycine + 5-Phospho-beta-D-ribosylamine => ADP + N1-(5-Phospho-D-ribosyl)glycinamide + proton + hydrogenphosphate  (cytosol)
   Genes: 622312.4.2030.peg or 622312.4.2944.peg

7. phosphoribosylglycinamide formyltransferase, irreversible (GARFTi), EC 2.1.2.2
   10-Formyltetrahydrofolate + N1-(5-Phospho-D-ribosyl)glycinamide => N2-Formyl-N1-(5-phospho-D-ribosyl)glycinamide + proton + 5,6,7,8-Tetrahydrofolate  (cytosol)
   Genes: 622312.4.2029_3.peg

8. Phosphoribosylformylglycinamidine Synthase (PRFGS), EC 6.3.5.3
   ATP + N2-Formyl-N1-(5-phospho-D-ribosyl)glycinamide + L-glutamine + Water => ADP + 2-(Formamido)-N1-(5-phospho-D-ribosyl)acetamidine + L-glutamate + proton + hydrogenphosphate  (cytosol)
   Genes: 622312.4.1270_5_6.peg or 622312.4.1270_5_6.peg

9. phosphoribosylaminoimidazole synthase (PRAIS), EC 6.3.3.1
   ATP + 2-(Formamido)-N1-(5-phospho-D-ribosyl)acetamidine => ADP + 5-amino-1-(5-phospho-D-ribosyl)imidazole + 2 proton + hydrogenphosphate  (cytosol)
   Genes: 622312.4.2028_8.peg

10. Phosphoribosylaminoimidazole carboxylase (AIRC4), EC 4.1.1.21
   5-amino-1-(5-phospho-D-ribosyl)imidazole + ATP + Bicarbonate => 5-amino-1-(5-phospho-D-ribosyl)imidazole-4-carboxylate + ADP + proton + hydrogenphosphate  (cytosol)
   Genes: 622312.4.2027_9.peg

11. phosphoribosylaminoimidazolesuccinocarboxamide synthase (PRASCSi), EC 6.3.2.6
   5-amino-1-(5-phospho-D-ribosyl)imidazole-4-carboxylate + L-aspartate + ATP => (S)-2-[5-Amino-1-(5-phospho-D-ribosyl)imidazole-4-carboxamido]succinate + ADP + proton + hydrogenphosphate  (cytosol)
   Genes: 622312.4.2767_10.peg